Starch and sucrose metabolism in Escherichia coli EC4203
Subsystem of AGORA2 Escherichia coli EC4203, a genome-scale metabolic model of Escherichia coli EC4203, version 2.01. It holds 27 reactions and 28 genes.

1. 1,4-beta-D-Glucan glucohydrolase (BGLA), EC 3.2.1.21
   cellobiose + H2O -> 2 D-glucose  (cytosol)
   Genes: WP_000871478.1
   MetaNetX MNXR6106

2. beta-glucosidase (methyl-alpha-D-glucoside) (MADGBG), EC 3.2.1.21
   H2O + alpha-Methyl-D-glucoside <-> D-glucose + methanol  (cytosol)
   Genes: WP_000871478.1
   MetaNetX MNXR94312

3. beta-glucosidase (MBDGBG), EC 3.2.1.21
   H2O + beta-Methylglucoside <-> D-glucose + methanol  (cytosol)
   Genes: WP_000871478.1
   MetaNetX MNXR94313

4. Maltose phosphorylase (MLTP4), EC 2.4.1.8
   Maltose + phosphate <-> beta D-Glucose 1-phosphate + D-glucose  (cytosol)
   Genes: ECEC4203_RS16900 and ECEC4203_RS16900
   MetaNetX MNXR93724

5. alpha,alpha-Trehalose:orthophosphate beta-D-glucosyltransferase (TREGLUDR2), EC 2.4.1.64
   phosphate + Trehalose <-> beta D-Glucose 1-phosphate + D-glucose  (cytosol)
   Genes: ECEC4203_RS16900 and ECEC4203_RS16900
   MetaNetX MNXR93767

6. Sucrose:sucrose 1F-beta-D-fructosyltransferase (S1FBFRCTSLT)
   2 Sucrose <-> 1F-beta-D-Fructosylsucrose + D-glucose  (cytosol)
   Genes: ECEC4203_RS20670 or WP_001301736.1

7. beta-glucoside kinase, cellobiose kinase (CELLBK)
   ATP + cellobiose -> 6-Phospho-beta-D-glucosyl-(1,4)-D-glucose + ADP + H+  (cytosol)
   Genes: WP_001116562.1 or ECEC4203_RS18950
   MetaNetX MNXR26477

8. glycogen synthase (ADPGlc) (GLCS1), EC 2.4.1.21
   ADP alpha-D-glucoside(2-) -> ADP + Glycogen + H+  (cytosol)
   Genes: ECEC4203_RS05650
   MetaNetX MNXR80378

9. glycogen phosphorylase (GLCP)
   Glycogen + phosphate -> D-Glucose 1-phosphate  (cytosol)
   Genes: ECEC4203_RS05720 or (ECEC4203_RS05655 or WP_000993447.1 or WP_000081903.1)
   MetaNetX MNXR93939

10. 3 phospho D glyceroyl phosphate alpha D glucose 1 phosphate 6 phosphotransferase (G16BPSi)
   3-Phospho-D-glyceroyl phosphate + D-Glucose 1-phosphate -> 3-Phospho-D-glycerate + Alpha-D-Glucose 1,6-bisphosphate  (cytosol)
   Genes: ECEC4203_RS02945

11. D Glucose 1 phosphate D glucose 1 phosphate 6 phosphotransferase irreversible (G1PPTi)
   2 D-Glucose 1-phosphate + H+ -> Alpha-D-Glucose 1,6-bisphosphate + D-glucose  (cytosol)
   Genes: WP_001301733.1

12. Maltodextrin phosphorylase (maltopentaose) (MLTP1), EC 2.4.1.1
   maltopentaose + phosphate <-> D-Glucose 1-phosphate + Maltotetraose  (cytosol)
   Genes: ECEC4203_RS05720
   MetaNetX MNXR83380

13. Maltodextrin phosphorylase (maltohexaose) (MLTP2), EC 2.4.1.1
   Maltohexaose + phosphate <-> D-Glucose 1-phosphate + maltopentaose  (cytosol)
   Genes: ECEC4203_RS05720
   MetaNetX MNXR39735

14. Maltodextrin phosphorylase (maltoheptaose) (MLTP3), EC 2.4.1.1
   maltoheptaose + phosphate <-> D-Glucose 1-phosphate + Maltohexaose  (cytosol)
   Genes: ECEC4203_RS05720
   MetaNetX MNXR39736

15. Amylomaltase (maltohexaose) (AMALT4), EC 2.4.1.25
   Maltose + Maltohexaose -> D-glucose + maltoheptaose  (cytosol)
   Genes: ECEC4203_RS05725
   MetaNetX MNXR94166

16. Amylomaltase (maltopentaose) (AMALT3), EC 2.4.1.25
   Maltose + maltopentaose -> D-glucose + Maltohexaose  (cytosol)
   Genes: ECEC4203_RS05725
   MetaNetX MNXR94165

17. Amylomaltase (maltotetraose) (AMALT2), EC 2.4.1.25
   Maltose + Maltotetraose -> D-glucose + maltopentaose  (cytosol)
   Genes: ECEC4203_RS05725
   MetaNetX MNXR94164

18. maltose-6-phosphate hydrolase (MALT6PH), EC 3.2.1.122
   H2O + Maltose 6-phosphate -> D-Glucose 6-phosphate + D-glucose  (cytosol)
   Genes: ECEC4203_RS04065
   MetaNetX MNXR93691

19. alpha,alpha-trehalose-phosphate synthase (UDP-forming) (TRE6PS), EC 2.4.1.15
   D-Glucose 6-phosphate + UDPglucose -> H+ + alpha,alpha-Trehalose 6-phosphate + UDP  (cytosol)
   Genes: ECEC4203_RS14035
   MetaNetX MNXR69996

20. trehalose-6-phosphate hydrolase (TRE6PH), EC 3.2.1.93
   H2O + alpha,alpha-Trehalose 6-phosphate -> D-Glucose 6-phosphate + D-glucose  (cytosol)
   Genes: ECEC4203_RS01265
   MetaNetX MNXR93690

21. trehalose-phosphatase (TRE6PP), EC 3.1.3.12
   H2O + alpha,alpha-Trehalose 6-phosphate -> phosphate + Trehalose  (cytosol)
   Genes: ECEC4203_RS14030
   MetaNetX MNXR5121

22. maltose trehalose isomerase (MTI), EC 5.4.99.16
   Trehalose <-> Maltose  (cytosol)
   Genes: WP_000064252.1 or ECEC4203_RS08035
   MetaNetX MNXR3648

23. Amylomaltase (maltotriose) (AMALT1), EC 2.4.1.25
   Maltose + maltotriose -> D-glucose + Maltotetraose  (cytosol)
   Genes: ECEC4203_RS05725
   MetaNetX MNXR94163

24. Alpha-Glucosidase (MALT), EC 3.2.1.20
   H2O + Maltose -> 2 D-glucose  (cytosol)
   Genes: (WP_000695517.1 or WP_000380861.1) or ECEC4203_RS23465
   KEGG R00028; MetaNetX MNXR101350

25. maltose O-acetyltransferase (MALTATr), EC 2.3.1.79
   Acetyl-CoA + Maltose <-> Acetyl-maltose + CoA  (cytosol)
   Genes: ECEC4203_RS23165 or WP_000102553.1
   MetaNetX MNXR3392

26. Alpha, Alpha-Trehalase (TREH), EC 3.2.1.28
   H2O + Trehalose -> 2 D-glucose  (cytosol)
   Genes: WP_000934216.1 or ECEC4203_RS05050
   KEGG R06103; MetaNetX MNXR95163

27. UDPglucose Pyrophosphohydrolase (UDPGP), EC 3.6.1.45, 3.6.1.8, 3.6.1.9
   H2O + UDPglucose -> D-Glucose 1-phosphate + 2 H+ + UMP  (cytosol)
   Genes: ECEC4203_RS23060
   KEGG R00287; MetaNetX MNXR105070

Genes: ECEC4203_RS05725, WP_000871478.1, WP_001116562.1, ECEC4203_RS18950, ECEC4203_RS02945, WP_001301733.1, ECEC4203_RS05720, ECEC4203_RS05655, WP_000993447.1, WP_000081903.1, ECEC4203_RS05650, WP_000695517.1, WP_000380861.1, ECEC4203_RS23465, ECEC4203_RS04065, ECEC4203_RS23165, WP_000102553.1, ECEC4203_RS16900, WP_000064252.1, ECEC4203_RS08035, ECEC4203_RS20670, WP_001301736.1, ECEC4203_RS01265, ECEC4203_RS14030, ECEC4203_RS14035, WP_000934216.1, ECEC4203_RS05050, ECEC4203_RS23060